cob(II)yrinate a,c-diamide biosynthesis II (late cobalt incorporation) in an organism or community that the file does not name
Subsystem of GCA_003269275.1 (dienerlab/2026_strain_course), a genome-scale metabolic model of an organism or community that the file does not name. It holds 5 reactions and 2 genes.

reaction | equation | compartment | EC | gene rule | PMID
rxn02287_c0: S-Adenosyl-L-methionine:uroporphyrin-III C-methyltransferase | 2 S-Adenosyl-L-methionine + UroporphyrinogenIII <-> H+ + 2 S-Adenosyl-homocysteine + Precorrin 2 | cytosol | 2.1.1.107 | QLTS01000003_1_78 | -
rxn04047_c0: precorrin-3B C17-methyltransferase | S-Adenosyl-L-methionine + Cobalt-precorrin 3 <-> S-Adenosyl-homocysteine + Cobalt-precorrin 4 | cytosol | 2.1.1.272 | - | -
rxn05005_c0: S-adenosyl-L-methionine:uroporphyrinogen-III C-methyltransferase | S-Adenosyl-L-methionine + UroporphyrinogenIII <-> H+ + S-Adenosyl-homocysteine + Precorrin 1 | cytosol | 2.1.1.107 | QLTS01000003_1_78 | -
rxn05006_c0: S-adenosyl-L-methionine:precorrin-1 C-methyltransferase | S-Adenosyl-L-methionine + Precorrin 1 <-> S-Adenosyl-homocysteine + Precorrin 2 | cytosol | 2.1.1.107 | QLTS01000003_1_78 | -
rxn06887_c0: rxn06887 | 2 H2O + 2 ATP + 2 L-Glutamine + Hydrogenobyrinate -> 2 Phosphate + 2 H+ + 2 ADP + 2 L-Glutamate + Hydrogenobyrinate diamide | cytosol | 6.3.5.9 | QLTS01000011_1_50 | -

Genes: QLTS01000003_1_78, QLTS01000011_1_50